One subsystem of Thalassiosira pseudonana CCMP 1335, acclimated to 200 umol photons m-2 s-1 (jzavorskas/GCB_Diatom), a genome-scale metabolic model of Thalassiosira pseudonana: 13 reactions and 7 genes.

1. ATP:pyridoxal 5'-phosphotransferase, EC 2.7.1.35
   ATP + Pyridoxal => H+ + ADP + Pyridoxal phosphate  (plastid)
   Genes: G_Thaps3a_20775 [Thaps3a_20775]
   Note: KEGG: R00174
BIOCYC: PYRIDOXKIN-RXN
MNXR: MNXR4538

2. ATP:pyridoxine 5'-phosphotransferase, EC 2.7.1.35
   ATP + Pyridoxine => H+ + ADP + Pyridoxine phosphate  (plastid)
   Genes: G_Thaps3a_20775 [Thaps3a_20775]
   Note: KEGG: R01909
BIOCYC: PNKIN-RXN
MNXR: MNXR4539

3. Pyridoxal 5-phosphate synthase, EC 4.3.3.6
   L-Glutamine + D-Glyceraldehyde 3-phosphate + D-Ribulose 5-phosphate => H+ + Phosphate + 3 H2O + L-Glutamate + Pyridoxal phosphate  (cytosol)
   Genes: G_Thaps3a_42612 [Thaps3a_42612] and G_Thaps3a_32033 [Thaps3a_32033]
   Note: KEGG: R07456
MNXR: MNXR79873

4. Pyridoxal-5-phosphate phosphohydrolase, EC 3.1.3.74
   H2O + Pyridoxal phosphate => Phosphate + Pyridoxal  (cytosol)
   Genes: G_Thaps3a_7917 [Thaps3a_7917]
   Note: KEGG: R00173
BIOCYC: 3.1.3.74-RXN
MNXR: MNXR4543

5. Pyridoxine:NADP+ 4-oxidoreductase, EC 1.1.1.65
   NADP+ + Pyridoxine <=> H+ + NADPH + Pyridoxal  (cytosol)
   Genes: G_Thaps3a_30990 [Thaps3a_30990] or G_Thaps3a_2261 [Thaps3a_2261]
   Note: KEGG: R01708
BIOCYC: PYRIDOXINE-4-DEHYDROGENASE-RXN
MNXR: MNXR103366

6. Pyridoxamine-pyruvic transaminase, EC 2.6.1.30
   Pyruvate + Pyridoxamine <=> L-Alanine + Pyridoxal  (cytosol)
   Note: NOTES: Thaps3a_22208 appears to mitochondria targeted but reaction moved to cytosol to unblock pathway.
KEGG: R01712
BIOCYC: 2.6.1.30-RXN
MNXR: MNXR8229

7. ATP:pyridoxamine 5-phosphotransferase, EC 2.7.1.35
   ATP + Pyridoxamine => H+ + ADP + Pyridoxamine phosphate  (plastid)
   Genes: G_Thaps3a_20775 [Thaps3a_20775]
   Note: KEGG: R02493
BIOCYC: PYRAMKIN-RXN
MNXR: MNXR4534

8. Pyridoxine 5-phosphate:oxygen oxidoreductase, EC 1.4.3.5
   Pyridoxine phosphate + Oxygen => Hydrogen peroxide + Pyridoxal phosphate  (cytosol)
   Genes: G_Thaps3a_6612 [Thaps3a_6612]
   Note: KEGG: R00278
BIOCYC: PNPOXI-RXN
MNXR: MNXR4138

9. Pyridoxamine-5-phosphate:oxygen oxidoreductase (deaminating), EC 1.4.3.5
   H2O + Oxygen + Pyridoxamine phosphate => NH4+ + Hydrogen peroxide + Pyridoxal phosphate  (cytosol)
   Genes: G_Thaps3a_6612 [Thaps3a_6612]
   Note: KEGG: R00277
BIOCYC: PMPOXI-RXN
MNXR: MNXR4532

10. Pyridoxine-5-phosphate phosphohydrolase, EC 3.1.3.74
   H2O + Pyridoxine phosphate => Phosphate + Pyridoxine  (cytosol)
   Genes: G_Thaps3a_7917 [Thaps3a_7917]
   Note: KEGG: R01911
BIOCYC: RXN-14181
MNXR: MNXR4141

11. Pyridoxine:oxygen oxidoreductase (deaminating), EC 1.4.3.5
   Oxygen + Pyridoxine => Hydrogen peroxide + Pyridoxal  (cytosol)
   Genes: G_Thaps3a_6612 [Thaps3a_6612]
   Note: KEGG: R01711
BIOCYC: PYRIDOXINE-4-OXIDASE-RXN
MNXR: MNXR4540

12. Pyridoxamine-5-phosphate phosphohydrolase, EC 3.1.3.74
   H2O + Pyridoxamine phosphate => Phosphate + Pyridoxamine  (cytosol)
   Genes: G_Thaps3a_7917 [Thaps3a_7917]
   Note: KEGG: R02494
BIOCYC: RXN-14046
MNXR: MNXR3064

13. Pyridoxamine:oxygen oxidoreductase (deaminating), EC 1.4.3.5
   H2O + Oxygen + Pyridoxamine => NH4+ + Hydrogen peroxide + Pyridoxal  (cytosol)
   Genes: G_Thaps3a_6612 [Thaps3a_6612]
   Note: KEGG: R01710
BIOCYC: RXN-14203
MNXR: MNXR14875

Subsystem: Cofactor biosynthesis: Vitamin B6